Model Exported from COBRA Toolbox (emilpaulitz/PCM): pseudo reaction
Organism: an organism or community that the file does not name
13 reactions.

1. PigmentPool (biomass) (PigmentPool)
   0.1305 beta-Carotene + [PR010401] Chlorophyll_a + 0.3212 [PR010401] Chlorophyll_b + 0.0112 Zeaxanthin + 0.0112 Antheraxanthin + 0.1497 Lutein + 0.0596 neoxanthin + 0.0112 Violaxanthin -> Pigments  (chloroplast)

2. BiomassRxn (biomass) (BiomassRxn)
   5 H2O, water + 10 Adenosine 5-triphosphate + NAD+ + 6 NADPH + 2.5 O2, oxygen + Glucose + 5 H+, proton + Pigments + Proteins + Lipid + Starch, X+5 glucose units + Secondary metabolites and precursors prod. in chloroplast -> 5 NADP+ + 10 Adenosine 5-diphosphate + 10 Orthophosphate  (chloroplast)

3. ProteinPool (biomass) (ProteinPool)
   0.252 L-Glutamyl-tRNA(Glu) + 0.301 L-Alanyl-tRNA + 0.262 L-Arginyl-tRNA(Arg) + 0.073 L-Cysteinyl-tRNA(Cys) + 0.267 Glycyl-tRNA(Gly) + 0.341 L-Seryl-tRNA(Ser) + 0.225 L-Lysyl-tRNA + 0.094 L-Methionyl-tRNA + 0.162 L-Asparaginyl-tRNA(Asn) + 0.194 L-Isoleucyl-tRNA(Ile) + 0.257 L-Valyl-tRNA(Val) + 0.209 L-Aspartyl-tRNA(Asp) + 0.105 L-Tyrosyl-tRNA(Tyr) + 0.502 L-Tryptophanyl-tRNA(Trp) + 0.122 L-Prolyl-tRNA(Pro) + 0.147 Glutaminyl-tRNA + 0.094 L-Histidyl-tRNA(His) + 0.377 L-Leucyl-tRNA + 0.156 L-Phenylalanyl-tRNA(Phe) + 0.192 L-Threonyl-tRNA(Thr) -> 0.252 tRNA(Glu) + Proteins + 0.301 tRNA(Ala) + 0.262 tRNA(Arg) + 0.073 tRNA(Cys) + 0.267 tRNA(Gly) + 0.341 tRNA(Ser) + 0.225 tRNA(Lys) + 0.094 tRNA(Met) + 0.162 tRNA(Asn) + 0.194 tRNA(Ile) + 0.257 tRNA(Val) + 0.209 tRNA(Asp) + 0.105 tRNA(Tyr) + 0.502 tRNA(Trp) + 0.122 tRNA(Pro) + 0.147 tRNA(Gln) + 0.094 tRNA(His) + 0.377 tRNA(Leu) + 0.156 tRNA(Phe) + 0.192 tRNA(Thr)  (chloroplast)

4. Magnesium Exchange (t_ExMg)
   Magnesium_cation [cytosol] <-> Magnesium_cation [chloroplast]

5. Convert general glucose to alpha-glucose (glc_a_conv_h)
   Glucose -> alpha-D-Glucose  (chloroplast)

6. Convert general glucose to beta-glucose (glc_b_conv_h)
   Glucose -> beta-D-Glucose  (chloroplast)

7. ATP pyrophosphohydrolase (R00087)
   H2O, water + Adenosine 5-triphosphate -> Diphosphate, Pyrophosphate + Adenosine 5-monophosphate + H+, proton  (chloroplast)

8. NADPH:NAD+ oxidoreductase (R00112)
   NAD+ + NADPH <-> NADH + NADP+  (chloroplast)

9. precursorPool (biomass) (precursorPool)
   0.1 Glutathione [chloroplast] + 0.1 5,6,7,8-Tetrahydrofolate [chloroplast] + 0.1 Geranyl_diphosphate [chloroplast] + 0.1 Geranylgeranyl_diphosphate [chloroplast] + 0.1 Tetrahydropteroyltri-L-glutamate [chloroplast] + 0.1 Plastoquinone-9 [chloroplast] + 0.1 Xanthoxin [cytosol] + 0.1 4-Aminobenzoate; p-ABA [cytosol] + 0.1 trans-Zeatin riboside [cytosol] + 0.1 FMN; Riboflavin-5-phosphate [chloroplast] + 0.1 FAD; Flavin adenine dinucleotide [chloroplast] + 0.1 Riboflavin [cytosol] + 0.1 Phylloquinone [chloroplast] + 0.1 Isoprene [chloroplast] + 0.1 Isochorismate [cytosol] + 0.1 Strigol [cytosol] <-> Secondary metabolites and precursors prod. in chloroplast [chloroplast]

Boundary reactions, chloroplast, leaves the system: H+, proton; H2O, water; (2E,4E,6E)-7-Hydroxy-4-methylhepta-2,4,6-trienal; beta-Ionone.